AGORA2 Yersinia enterocolitica subsp palearctica YE 149: Unassigned
Organism: Yersinia enterocolitica subsp palearctica YE 149
5 reactions and 9 genes.

reaction | equation | compartment | EC | gene rule | PMID
Propanoate:CoA ligase (AMP-forming) irreversible | ATP + H+ + Propionate => Propinol adenylate + Diphosphate | cytosol | - | YE149_RS04345 or WP_005156732.1 | -
Propinol Adenylate:Coa Ligase (AMP-Forming) Ec:6.2.1.17 Ec:6.2.1.1 | Propinol adenylate + CoA <=> AMP + H+ + Propanoyl-CoA | cytosol | 6.2.1.17 | WP_005156732.1 or YE149_RS04345 | -
ATP:(R)-Glycerate 3-Phosphotransferase Ec:2.7.1.31 | ATP + D-glycerate => 3-Phospho-D-glycerate + ADP + H+ | cytosol | 2.7.1.31 | (YE149_RS04045 or YE149_RS04050 or WP_014609338.1 or WP_014609337.1) or (YE149_RS16530 or WP_005165910.1) | -
Isocitrate:NADP+ Oxidoreductase (Decarboxylating) Ec:1.1.1.42 | Isocitrate + NADP+ <=> oxalatosuccinate(3-) + H+ + NADPH | cytosol | 1.1.1.42 | YE149_RS17790 | -
Oxalosuccinate:NADP+ Oxidoreductase (Decarboxylating) Ec:1.1.1.42 | oxalatosuccinate(3-) + H+ => 2-Oxoglutarate + CO2 | cytosol | 1.1.1.42 | YE149_RS17790 | -